Starch and sucrose metabolism in Anaerobutyricum hallii DSM 3353
Subsystem of Eubacterium_hallii_DSM_3353_kbase_refined (hzauzqy/Exogenous-Nutrients), a genome-scale metabolic model of Anaerobutyricum hallii DSM 3353. It holds 11 reactions and 6 genes.

reaction | equation | compartment | EC | gene rule | PMID
1,4-beta-D-Glucan glucohydrolase | cellobiose + H2O => 2 D-glucose | cytosol | 3.2.1.21, 3.2.1.74 | Eubacterium_hallii_DSM_3353.fna_assembly.RAST.CDS.2990 | -
Maltose phosphorylase | Maltose + phosphate <=> beta D-Glucose 1-phosphate + D-glucose | cytosol | - | Eubacterium_hallii_DSM_3353.fna_assembly.RAST.CDS.2630 or Eubacterium_hallii_DSM_3353.fna_assembly.RAST.CDS.3090 | -
maltose-6-phosphate hydrolase | H2O + Maltose 6-phosphate => D-Glucose 6-phosphate + D-glucose | cytosol | - | - | -
maltose O-acetyltransferase | Acetyl-CoA + Maltose <=> Acetyl-maltose + CoA | cytosol | 2.3.1.79 | Eubacterium_hallii_DSM_3353.fna_assembly.RAST.CDS.1546 | -
Amylomaltase (maltotriose) | Maltose + maltotriose => D-glucose + Maltotetraose | cytosol | 2.4.1.25 | Eubacterium_hallii_DSM_3353.fna_assembly.RAST.CDS.1188 or Eubacterium_hallii_DSM_3353.fna_assembly.RAST.CDS.780 | -
Amylomaltase (maltotetraose) | Maltose + Maltotetraose => D-glucose + maltopentaose | cytosol | 2.4.1.25 | Eubacterium_hallii_DSM_3353.fna_assembly.RAST.CDS.780 or Eubacterium_hallii_DSM_3353.fna_assembly.RAST.CDS.1188 | -
Amylomaltase (maltopentaose) | Maltose + maltopentaose => D-glucose + Maltohexaose | cytosol | 2.4.1.25 | Eubacterium_hallii_DSM_3353.fna_assembly.RAST.CDS.1188 or Eubacterium_hallii_DSM_3353.fna_assembly.RAST.CDS.780 | -
Amylomaltase (maltohexaose) | Maltose + Maltohexaose => D-glucose + maltoheptaose | cytosol | 2.4.1.25 | Eubacterium_hallii_DSM_3353.fna_assembly.RAST.CDS.1188 or Eubacterium_hallii_DSM_3353.fna_assembly.RAST.CDS.780 | -
Maltodextrin phosphorylase (maltohexaose) | Maltohexaose + phosphate <=> D-Glucose 1-phosphate + maltopentaose | cytosol | 2.4.1.1 | Eubacterium_hallii_DSM_3353.fna_assembly.RAST.CDS.2630 or Eubacterium_hallii_DSM_3353.fna_assembly.RAST.CDS.3090 | -
Maltodextrin phosphorylase (maltopentaose) | maltopentaose + phosphate <=> D-Glucose 1-phosphate + Maltotetraose | cytosol | 2.4.1.1 | Eubacterium_hallii_DSM_3353.fna_assembly.RAST.CDS.2630 or Eubacterium_hallii_DSM_3353.fna_assembly.RAST.CDS.3090 | -
maltodextrin phosphorylase | Maltotetraose + phosphate => D-Glucose 1-phosphate + maltotriose | cytosol | - | Eubacterium_hallii_DSM_3353.fna_assembly.RAST.CDS.2630 or Eubacterium_hallii_DSM_3353.fna_assembly.RAST.CDS.3090 | -

Genes: Eubacterium_hallii_DSM_3353.fna_assembly.RAST.CDS.1188, Eubacterium_hallii_DSM_3353.fna_assembly.RAST.CDS.780, Eubacterium_hallii_DSM_3353.fna_assembly.RAST.CDS.2990, Eubacterium_hallii_DSM_3353.fna_assembly.RAST.CDS.1546, Eubacterium_hallii_DSM_3353.fna_assembly.RAST.CDS.2630, Eubacterium_hallii_DSM_3353.fna_assembly.RAST.CDS.3090